Ubiquinone Biosynthesis in Francisella tularensis subsp. novicida U112
Subsystem of Francisella tularensis subsp. novicida U112 SEED model (ModelSEED/ProjectNotebooks), a genome-scale metabolic model of Francisella tularensis subsp. novicida U112. It holds 7 reactions and 8 genes.

reaction | equation | compartment | EC | gene rule | PMID
chorismate pyruvate-lyase (4-hydroxybenzoate-forming) | Chorismate -> Pyruvate + 4-Hydroxybenzoate | cytosol | 4.1.3.40 | peg.386 | -
Hydroxybenzoate octaprenyltransferase | 4-Hydroxybenzoate + Farnesylfarnesylgeraniol -> PPi + 3-Octaprenyl-4-hydroxybenzoate | cytosol | 2.5.1.- | peg.385 | -
rxn03394 | NADPH + O2 + H+ + 2-Octaprenylphenol -> H2O + NADP + 2-Octaprenyl-6-hydroxyphenol | cytosol | 1.14.13.- | peg.459 | -
2-octaprenyl-6-hydroxyphenol methylase | S-Adenosyl-L-methionine + 2-Octaprenyl-6-hydroxyphenol <-> S-Adenosyl-homocysteine + H+ + 2-Octaprenyl-6-methoxyphenol | cytosol | 2.1.1.64 | peg.322 | -
2-octaprenyl-6-methoxyphenol hydroxylase | O2 + 2-Octaprenyl-6-methoxyphenol -> H2O + 2-Octaprenyl-6-methoxy-1,4-benzoquinone | cytosol | - | peg.1219 | -
rxn03397 | S-Adenosyl-L-methionine + 2-Octaprenyl-6-methoxy-1,4-benzoquinone -> S-Adenosyl-homocysteine + H+ + 2-Octaprenyl-3-methyl-6-methoxy-1,4-benzoquinone | cytosol | 2.1.1.- | peg.461 | -
2-Octaprenyl-3-methyl-6-methoxy-1,4-benzoquinone ,NADPH2:oxygen | NADPH + O2 + 2-Octaprenyl-3-methyl-6-methoxy-1,4-benzoquinone -> H2O + NADP + 2-Octaprenyl-3-methyl-5-hydroxy-6-methoxy-1,4-benzoquinone | cytosol | 1.14.13.- | peg.1218 or peg.968 | -